Glycolysis and Gluconeogenesis in Cytophaga hutchinsonii ATCC 33406
Subsystem of Cytophaga_hutchinsonii_ATCC_33406_SEED_model (yw595/SEED), a genome-scale metabolic model of Cytophaga hutchinsonii ATCC 33406. It holds 5 reactions and 7 genes.

reaction | equation | compartment | EC | gene rule | PMID
rxn00781: D-Glyceraldehyde-3-phosphate:NAD+ oxidoreductase(phosphorylating) | NAD + Phosphate + Glyceraldehyde3-phosphate <=> NADH + 1,3-Bisphospho-D-glycerate | cytosol | 1.2.1.13 | (peg.241) or (peg.2852) | -
rxn01100: ATP:3-phospho-D-glycerate 1-phosphotransferase | ATP + H+ + 3-Phosphoglycerate <=> ADP + 1,3-Bisphospho-D-glycerate | cytosol | 2.7.2.3 | peg.2140 | -
rxn01106: 2-Phospho-D-glycerate 2,3-phosphomutase | 2-Phospho-D-glycerate <=> 3-Phosphoglycerate | cytosol | 5.4.2.4 | (peg.2159) or (peg.3558) | -
rxn00459: 2-Phospho-D-glycerate hydro-lyase | 2-Phospho-D-glycerate <=> H2O + Phosphoenolpyruvate | cytosol | 4.2.1.11 | peg.2994 | -
rxn00549: D-Fructose-1,6-bisphosphate 1-phosphohydrolase | H2O + D-fructose-1,6-bisphosphate => Phosphate + H+ + D-fructose-6-phosphate | cytosol | 3.1.3.11 | peg.2776 | -

Genes: peg.241, peg.2852, peg.2159, peg.3558, peg.2994, peg.2140, peg.2776